One subsystem of AGORA2 Lactobacillus iners LactinV 03V1 b, a genome-scale metabolic model of Lactobacillus iners LactinV 03V1 b, version 2.01: 20 reactions and 28 genes.
Reactions are grouped by the subsystem they have in other AGORA2 strains.

1. alpha-D-Hexose 1-phosphate 1,6-phosphomutase
   alpha-D-Hexose 1-phosphate ⇌ alpha-D-Hexose 6-phosphate  (cytoplasm)
   Genes: HMPREF9212_RS00970 or pgmB

2. alcohol dehydrogenase (ethanol), EC 1.1.1.1, 1.1.1.71
   Ethanol + NAD+ ⇌ Acetaldehyde + H+ + NADH  (cytoplasm)
   Genes: HMPREF9212_RS04845 or HMPREF9212_RS04845

3. Enolase, EC 4.2.1.11
   D-Glycerate 2-phosphate ⇌ H2O + Phosphoenolpyruvate  (cytoplasm)
   Genes: HMPREF9212_RS00215 or HMPREF9212_RS03360

4. Pyruvate Kinase, EC 2.7.1.40
   ADP + H+ + Phosphoenolpyruvate → ATP + Pyruvate  (cytoplasm)
   Genes: pyk or HMPREF9212_RS05505

5. L-Lactate Dehydrogenase, EC 1.1.1.27
   L-lactate + NAD+ ⇌ H+ + NADH + Pyruvate  (cytoplasm)
   Genes: WP_006730563.1 or WP_006732005.1 or HMPREF9212_RS05145 or HMPREF9212_RS00120 or WP_006730563.1 or WP_006732005.1 or HMPREF9212_RS00120 or HMPREF9212_RS05145

6. fructose-1-phosphate kinase, EC 2.7.1.56
   ATP + D-Fructose 1-phosphate → ADP + D-Fructose 1,6-bisphosphate + H+  (cytoplasm)
   Genes: HMPREF9212_RS06605 and (HMPREF9212_RS05700 or WP_006729850.1 or HMPREF9212_RS06605)

7. Fructose-Bisphosphate Aldolase, EC 4.1.2.13
   D-Fructose 1,6-bisphosphate ⇌ Dihydroxyacetone phosphate + Glyceraldehyde 3-phosphate  (cytoplasm)
   Genes: HMPREF9212_RS03720

8. Triose-Phosphate Isomerase, EC 5.3.1.1
   Dihydroxyacetone phosphate ⇌ Glyceraldehyde 3-phosphate  (cytoplasm)
   Genes: HMPREF9212_RS00220

9. Glyceraldehyde-3-Phosphate Dehydrogenase, EC 1.2.1.12, 1.2.1.59
   Glyceraldehyde 3-phosphate + NAD+ + phosphate ⇌ 3-Phospho-D-glyceroyl phosphate + H+ + NADH  (cytoplasm)
   Genes: HMPREF9212_RS00230

10. Phosphoglycerate Kinase, EC 2.7.2.3
   3-Phospho-D-glycerate + ATP ⇌ 3-Phospho-D-glyceroyl phosphate + ADP  (cytoplasm)
   Genes: G6Z82_RS05025 or HMPREF9212_RS00225

11. aldose 1-epimerase (glucose), reversible, EC 5.1.3.3
   beta D-glucose ⇌ D-glucose  (cytoplasm)
   Genes: WP_006732079.1

12. Hexokinase (D-Glucose:ATP), EC 2.7.1.1, 2.7.1.2
   ATP + D-glucose → ADP + D-Glucose 6-phosphate + H+  (cytoplasm)

13. alpha-D-Glucose 6-phosphate ketol-isomerase, EC 5.3.1.9
   D-Glucose 6-phosphate ⇌ beta-D-glucose 6-phosphate  (cytoplasm)
   Genes: WP_006732340.1 or HMPREF9212_RS02270

14. beta-D-Glucose 6-phosphate ketol-isomerase, EC 5.3.1.9
   beta-D-glucose 6-phosphate ⇌ D-Fructose 6-phosphate  (cytoplasm)
   Genes: HMPREF9212_RS02270 or WP_006732340.1

15. Phosphofructokinase, EC 2.7.1.11
   ATP + D-Fructose 6-phosphate → ADP + D-Fructose 1,6-bisphosphate + H+  (cytoplasm)
   Genes: HMPREF9212_RS01105

16. Glucose-6-Phosphate Isomerase, EC 5.3.1.9
   D-Glucose 6-phosphate ⇌ D-Fructose 6-phosphate  (cytoplasm)
   Genes: WP_006732340.1 or HMPREF9212_RS02270

17. phosphoglucomutase, EC 5.4.2.2
   beta D-Glucose 1-phosphate ⇌ beta-D-glucose 6-phosphate  (cytoplasm)
   Genes: pgmB or HMPREF9212_RS00970 or HMPREF9212_RS00970 or pgmB

18. Phosphoglucomutase, EC 5.4.2.2, 5.4.2.5, 5.4.2.8
   D-Glucose 1-phosphate ⇌ D-Glucose 6-phosphate  (cytoplasm)
   Genes: pgmB or HMPREF9212_RS00970

19. Phosphofructokinase, EC 2.7.1.11
   ATP + D-Tagatose 6-phosphate → ADP + H+ + D-Tagatose 1,6-biphosphate  (cytoplasm)
   Genes: (HMPREF9212_RS06605 and (HMPREF9212_RS06605 or HMPREF9212_RS05700 or WP_006729850.1)) or HMPREF9212_RS01105

20. Phosphoglycerate Mutase, EC 5.4.2.1, 5.4.2.11, 5.4.2.12
   D-Glycerate 2-phosphate ⇌ 3-Phospho-D-glycerate  (cytoplasm)
   Genes: HMPREF9212_RS02925 or WP_006732429.1 or HMPREF9212_RS06590 or WP_006732891.1 or G6Z82_RS01050

Genes: HMPREF9212_RS00970, pgmB, HMPREF9212_RS04845, HMPREF9212_RS00215, HMPREF9212_RS03360, HMPREF9212_RS03720, HMPREF9212_RS06605, HMPREF9212_RS05700, WP_006729850.1, WP_006732340.1, HMPREF9212_RS02270, WP_006732079.1, HMPREF9212_RS00230, WP_006730563.1, WP_006732005.1, HMPREF9212_RS05145, HMPREF9212_RS00120, HMPREF9212_RS01105, G6Z82_RS05025, HMPREF9212_RS00225, HMPREF9212_RS02925, WP_006732429.1, HMPREF9212_RS06590, WP_006732891.1, G6Z82_RS01050, pyk, HMPREF9212_RS05505, HMPREF9212_RS00220

Subsystem: Glycolysis/gluconeogenesis